Fatty acid biosynthesis in Mycobacterium leprae (strain Br4923)
Subsystem of Path2Models BMID000000141453, a genome-scale metabolic model of Mycobacterium leprae (strain Br4923). It holds 48 reactions and 22 genes.
The model assigns no subsystems; reactions are grouped by the KEGG pathway of their KEGG reaction, so a group may be only a fragment of its pathway. Arrows are two-way because the pipeline did not curate directions.

1. Acyl-[acyl-carrier-protein],hydrogen-donor:oxygen oxidoreductase, EC 1.14.19.2
   Oleoyl-[acyl-carrier protein] + 2 H2O + an oxidized electron acceptor <=> Octadecanoyl-[acyl-carrier protein] + AH2 + dioxygen  (intracellular)
   Genes: MLBr_01952 or MLBr_02185
   KEGG R03370

2. R07765, EC 1.3.1.93
   H(+) + NADH(2-) + (2E)-Octadecenoyl-[acp] <=> Octadecanoyl-[acyl-carrier protein] + NAD(+)  (intracellular)
   Genes: MLBr_01191
   KEGG R07765

3. R08163, EC 3.1.2.14
   stearate + holo-[acyl-carrier protein] <=> Octadecanoyl-[acyl-carrier protein] + H2O  (intracellular)
   Genes: MLBr_01191
   KEGG R08163

4. Butyryl-[acyl-carrier protein]:malonyl-CoA C-acyltransferase(decarboxylating, oxoacyl- and enoyl-reducing), EC 1.3.1.9, 2.3.1.86
   H(+) + NADH(2-) + But-2-enoyl-[acyl-carrier protein] <=> Butyryl-[acp] + NAD(+)  (intracellular)
   Genes: MLBr_01191
   KEGG R04429

5. butyryl-[acyl-carrier protein]:malonyl-[acyl-carrier-protein] C-acyltransferase (decarboxylating), EC 2.3.1.179, 2.3.1.180, 2.3.1.41, 2.3.1.85, 2.3.1.86
   CO(2) + 3-Oxohexanoyl-[acp] + holo-[acyl-carrier protein] <=> carboxyacetyl-[acyl-carrier protein] + Butyryl-[acp]  (intracellular)
   Genes: MLBr_01191
   KEGG R04952

6. Butyryl-[acyl-carrier protein]:malonyl-CoA C-acyltransferase(decarboxylating, oxoacyl- and enoyl-reducing and thioester-hydrolysing), EC 1.3.1.10
   H(+) + But-2-enoyl-[acyl-carrier protein] + NADPH <=> Butyryl-[acp] + NADP(+)  (intracellular)
   Genes: MLBr_01191
   KEGG R04430

7. R07763, EC 1.1.1.100
   H(+) + 3-Oxostearoyl-[acp] + NADPH <=> 3-Hydroxyoctadecanoyl-[acp] + NADP(+)  (intracellular)
   Genes: MLBr_02565 or MLBr_01191
   KEGG R07763

8. R07764, EC 4.2.1.134
   H2O + (2E)-Octadecenoyl-[acp] <=> 3-Hydroxyoctadecanoyl-[acp]  (intracellular)
   Genes: MLBr_01191
   KEGG R07764

9. (3R)-3-Hydroxypalmitoyl-[acyl-carrier-protein]:NADP+ oxidoreductase, EC 1.1.1.100, 2.3.1.85, 2.3.1.86
   H(+) + 3-oxopalmitoyl-[acyl-carrier protein] + NADPH <=> (3R)-3-Hydroxypalmitoyl-[acyl-carrier protein] + NADP(+)  (intracellular)
   Genes: MLBr_02565 or MLBr_01191
   KEGG R04543

10. (3R)-3-Hydroxypalmitoyl-[acyl-carrier-protein] hydro-lyase, EC 2.3.1.85, 2.3.1.86, 4.2.1.59, 4.2.1.61
   H2O + trans-Hexadec-2-enoyl-[acp] <=> (3R)-3-Hydroxypalmitoyl-[acyl-carrier protein]  (intracellular)
   Genes: MLBr_01191
   KEGG R04544

11. (3R)-3-Hydroxytetradecanoyl-[acyl-carrier-protein]:NADP+ oxidoreductase, EC 1.1.1.100, 2.3.1.85, 2.3.1.86
   H(+) + 3-Oxotetradecanoyl-[acp] + NADPH <=> (3R)-3-Hydroxytetradecanoyl-[acyl-carrier protein] + NADP(+)  (intracellular)
   Genes: MLBr_02565 or MLBr_01191
   KEGG R04566

12. (3R)-3-Hydroxypalmitoyl-[acyl-carrier-protein] hydro-lyase, EC 2.3.1.85, 2.3.1.86, 4.2.1.59, 4.2.1.61
   H2O + trans-Tetradec-2-enoyl-[acp] <=> (3R)-3-Hydroxytetradecanoyl-[acyl-carrier protein]  (intracellular)
   Genes: MLBr_01191
   KEGG R04568

13. (3R)-3-Hydroxydodecanoyl-[acyl-carrier-protein]:NADP+ oxidoreductase, EC 1.1.1.100, 2.3.1.85, 2.3.1.86
   H(+) + 3-Oxododecanoyl-[acp] + NADPH <=> (R)-3-Hydroxydodecanoyl-[acp] + NADP(+)  (intracellular)
   Genes: MLBr_02565 or MLBr_01191
   KEGG R04964

14. (3R)-3-Hydroxybutanoyl-[acyl-carrier-protein] hydro-lyase, EC 2.3.1.85, 2.3.1.86, 4.2.1.58, 4.2.1.59, 4.2.1.60, 4.2.1.61
   H2O + trans-Dodec-2-enoyl-[acp] <=> (R)-3-Hydroxydodecanoyl-[acp]  (intracellular)
   Genes: MLBr_01191
   KEGG R04965

15. (3R)-3-Hydroxydecanoyl-[acyl-carrier-protein]:NADP+ oxidoreductase, EC 1.1.1.100, 2.3.1.85, 2.3.1.86
   H(+) + 3-Oxodecanoyl-[acp] + NADPH <=> (3R)-3-Hydroxydecanoyl-[acyl-carrier protein] + NADP(+)  (intracellular)
   Genes: MLBr_02565 or MLBr_01191
   KEGG R04534

16. (3R)-3-Hydroxybutanoyl-[acyl-carrier-protein] hydro-lyase, EC 2.3.1.85, 2.3.1.86, 4.2.1.58, 4.2.1.59, 4.2.1.60, 4.2.1.61
   H2O + trans-Dec-2-enoyl-[acp] <=> (3R)-3-Hydroxydecanoyl-[acyl-carrier protein]  (intracellular)
   Genes: MLBr_01191
   KEGG R04535

17. (3R)-3-Hydroxyoctanoyl-[acyl-carrier-protein]:NADP+ oxidoreductase, EC 1.1.1.100, 2.3.1.85, 2.3.1.86
   H(+) + 3-Oxooctanoyl-[acp] + NADPH <=> (3R)-3-Hydroxyoctanoyl-[acyl-carrier protein] + NADP(+)  (intracellular)
   Genes: MLBr_02565 or MLBr_01191
   KEGG R04536

18. (3R)-3-Hydroxybutanoyl-[acyl-carrier-protein] hydro-lyase, EC 2.3.1.85, 2.3.1.86, 4.2.1.58, 4.2.1.59, 4.2.1.61
   H2O + trans-Oct-2-enoyl-[acp] <=> (3R)-3-Hydroxyoctanoyl-[acyl-carrier protein]  (intracellular)
   Genes: MLBr_01191
   KEGG R04537

19. (3R)-3-Hydroxyhexanoyl-[acyl-carrier-protein]:NADP+ oxidoreductase, EC 1.1.1.100, 2.3.1.85, 2.3.1.86
   H(+) + 3-Oxohexanoyl-[acp] + NADPH <=> (R)-3-Hydroxyhexanoyl-[acp] + NADP(+)  (intracellular)
   Genes: MLBr_02565 or MLBr_01191
   KEGG R04953

20. (3R)-3-Hydroxybutanoyl-[acyl-carrier-protein] hydro-lyase, EC 2.3.1.85, 2.3.1.86, 4.2.1.58, 4.2.1.59
   H2O + trans-Hex-2-enoyl-[acp] <=> (R)-3-Hydroxyhexanoyl-[acp]  (intracellular)
   Genes: MLBr_01191
   KEGG R04954

21. (3R)-3-Hydroxybutanoyl-[acyl-carrier protein]:NADP+ oxidoreductase, EC 1.1.1.100, 2.3.1.85, 2.3.1.86
   H(+) + acetoacetyl-[acyl-carrier protein] + NADPH <=> NADP(+) + (3R)-3-Hydroxybutanoyl-[acyl-carrier protein]  (intracellular)
   Genes: MLBr_02565 or MLBr_01191
   KEGG R04533

22. (3R)-3-Hydroxybutanoyl-[acyl-carrier-protein] hydro-lyase, EC 4.2.1.58, 4.2.1.59
   H2O + But-2-enoyl-[acyl-carrier protein] <=> (3R)-3-Hydroxybutanoyl-[acyl-carrier protein]  (intracellular)
   Genes: MLBr_01191
   KEGG R04428

23. Hexadecanoyl-[acyl-carrier protein:malonyl-CoA C-acyltransferase(decarboxylating, oxoacyl- and enoyl-reducing and thioester-hydrolysing), EC 1.3.1.10, 2.3.1.85
   H(+) + trans-Hexadec-2-enoyl-[acp] + NADPH <=> NADP(+) + palmitoyl-[acyl-carrier protein]  (intracellular)
   Genes: MLBr_01191
   KEGG R04970

24. R08161, EC 1.14.19.2
   2 H2O + an oxidized electron acceptor + Hexadecenoyl-[acyl-carrier protein] <=> AH2 + dioxygen + palmitoyl-[acyl-carrier protein]  (intracellular)
   Genes: MLBr_01952 or MLBr_02185
   KEGG R08161

25. Hexadecanoyl-[acyl-carrier protein]:malonyl-CoA C-acyltransferase(decarboxylating, oxoacyl- and enoyl-reducing), EC 1.3.1.9, 2.3.1.86
   H(+) + NADH(2-) + trans-Hexadec-2-enoyl-[acp] <=> NAD(+) + palmitoyl-[acyl-carrier protein]  (intracellular)
   Genes: MLBr_01191
   KEGG R04969

26. R07762, EC 2.3.1.179, 2.3.1.199, 2.3.1.41
   CO(2) + 3-Oxostearoyl-[acp] + holo-[acyl-carrier protein] <=> carboxyacetyl-[acyl-carrier protein] + palmitoyl-[acyl-carrier protein]  (intracellular)
   Genes: MLBr_01191
   KEGG R07762

27. Oleoyl-[acyl-carrier protein] hydrolase, EC 2.3.1.85, 3.1.2.14
   H2O + palmitoyl-[acyl-carrier protein] <=> H(+) + palmitate + holo-[acyl-carrier protein]  (intracellular)
   Genes: MLBr_01191
   KEGG R01706

28. Malonyl-CoA:[acyl-carrier-protein] S-malonyltransferase, EC 2.3.1.0, 2.3.1.39, 2.3.1.85, 2.3.1.86
   CoA + carboxyacetyl-[acyl-carrier protein] <=> malonyl-CoA(5-) + holo-[acyl-carrier protein]  (intracellular)
   Genes: MLBr_01653
   KEGG R01626

29. acetyl-CoA:[acyl-carrier-protein] S-acetyltransferase, EC 2.3.1.179, 2.3.1.180, 2.3.1.38, 2.3.1.41, 2.3.1.85, 2.3.1.86
   CoA + acetyl-[acyl-carrier protein] <=> acetyl-CoA(4-) + holo-[acyl-carrier protein]  (intracellular)
   Genes: MLBr_01191 or MetaCyc_GJP6_1213_MONOMER
   KEGG R01624

30. Acyl-[acyl-carrier-protein]:malonyl-[acyl-carrier-protein] C-acyltransferase (decarboxylating), EC 2.3.1.179, 2.3.1.180, 2.3.1.41, 2.3.1.85, 2.3.1.86
   acetyl-[acyl-carrier protein] + carboxyacetyl-[acyl-carrier protein] <=> acetoacetyl-[acyl-carrier protein] + CO(2) + holo-[acyl-carrier protein]  (intracellular)
   Genes: MLBr_01191
   KEGG R04355

31. hexanoyl-[acyl-carrier protein]:malonyl-[acyl-carrier-protein] C-acyltransferase (decarboxylating), EC 2.3.1.179, 2.3.1.180, 2.3.1.41, 2.3.1.85, 2.3.1.86
   CO(2) + 3-Oxooctanoyl-[acp] + holo-[acyl-carrier protein] <=> carboxyacetyl-[acyl-carrier protein] + Hexanoyl-[acp]  (intracellular)
   Genes: MLBr_01191
   KEGG R04957

32. Hexanoyl-[acyl-carrier protein]:malonyl-CoA C-acyltransferase(decarboxylating, oxoacyl- and enoyl-reducing), EC 1.3.1.9, 2.3.1.86
   H(+) + NADH(2-) + trans-Hex-2-enoyl-[acp] <=> Hexanoyl-[acp] + NAD(+)  (intracellular)
   Genes: MLBr_01191
   KEGG R04955

33. Hexanoyl-[acyl-carrier protein]:oxoacyl- and enoyl-reducing and thioester-hydrolysing), EC 1.3.1.10, 2.3.1.85
   H(+) + trans-Hex-2-enoyl-[acp] + NADPH <=> Hexanoyl-[acp] + NADP(+)  (intracellular)
   Genes: MLBr_01191
   KEGG R04956

34. Tetradecanoyl-[acyl-carrier protein]:malonyl-CoA C-acyltransferase(decarboxylating, oxoacyl- and enoyl-reducing and thioester-hydrolysing), EC 1.3.1.10, 2.3.1.85
   H(+) + trans-Tetradec-2-enoyl-[acp] + NADPH <=> NADP(+) + myristoyl-[acyl-carrier protein]  (intracellular)
   Genes: MLBr_01191
   KEGG R04967

35. Tetradecanoyl-[acyl-carrier protein]:malonyl-[acyl-carrier-protein] C-acyltransferase (decarboxylating), EC 2.3.1.179, 2.3.1.180, 2.3.1.41, 2.3.1.85, 2.3.1.86
   CO(2) + 3-oxopalmitoyl-[acyl-carrier protein] + holo-[acyl-carrier protein] <=> carboxyacetyl-[acyl-carrier protein] + myristoyl-[acyl-carrier protein]  (intracellular)
   Genes: MLBr_01191
   KEGG R04968

36. Octanoyl-[acyl-carrier protein]:malonyl-[acyl-carrier-protein] C-acyltransferase (decarboxylating), EC 2.3.1.179, 2.3.1.180, 2.3.1.41, 2.3.1.85, 2.3.1.86
   CO(2) + 3-Oxodecanoyl-[acp] + holo-[acyl-carrier protein] <=> carboxyacetyl-[acyl-carrier protein] + octanoyl-[acyl-carrier protein]  (intracellular)
   Genes: MLBr_01191
   KEGG R04960

37. Decanoyl-[acyl-carrier protein]:malonyl-[acyl-carrier-protein] C-acyltransferase (decarboxylating), EC 2.3.1.179, 2.3.1.180, 2.3.1.41, 2.3.1.85, 2.3.1.86
   CO(2) + 3-Oxododecanoyl-[acp] + holo-[acyl-carrier protein] <=> decanoyl-[acyl-carrier protein] + carboxyacetyl-[acyl-carrier protein]  (intracellular)
   Genes: MLBr_01191
   KEGG R04963

38. Decanoyl-[acyl-carrier protein]:malonyl-CoA C-acyltransferase(decarboxylating, oxoacyl- and enoyl-reducing), EC 1.3.1.9, 2.3.1.86
   H(+) + NADH(2-) + trans-Dec-2-enoyl-[acp] <=> decanoyl-[acyl-carrier protein] + NAD(+)  (intracellular)
   Genes: MLBr_01191
   KEGG R04961

39. Decanoyl-[acyl-carrier protein]:malonyl-CoA C-acyltransferase(decarboxylating, oxoacyl- and enoyl-reducing and thioester-hydrolysing), EC 1.3.1.10, 2.3.1.85
   H(+) + trans-Dec-2-enoyl-[acp] + NADPH <=> decanoyl-[acyl-carrier protein] + NADP(+)  (intracellular)
   Genes: MLBr_01191
   KEGG R04962

40. Dodecanoyl-[acyl-carrier protein]: malonyl-CoA C-acyltransferase(decarboxylating, oxoacyl- and enoyl-reducing and thioester-hydrolysing), EC 1.3.1.10, 2.3.1.85
   H(+) + trans-Dodec-2-enoyl-[acp] + NADPH <=> NADP(+) + a dodecanoyl-[acp]  (intracellular)
   Genes: MLBr_01191
   KEGG R04725

41. dodecanoyl-[acyl-carrier-protein]:malonyl-[acyl-carrier-protein] C-acyltransferase (decarboxylating), EC 2.3.1.179, 2.3.1.180, 2.3.1.41, 2.3.1.85, 2.3.1.86
   CO(2) + 3-Oxotetradecanoyl-[acp] + holo-[acyl-carrier protein] <=> carboxyacetyl-[acyl-carrier protein] + a dodecanoyl-[acp]  (intracellular)
   Genes: MLBr_01191
   KEGG R04726

42. Dodecanoyl-[acyl-carrier protein]:malonyl-CoA C-acyltransferase(decarboxylating, oxoacyl- and enoyl-reducing), EC 1.3.1.9, 2.3.1.86
   H(+) + NADH(2-) + trans-Dodec-2-enoyl-[acp] <=> a dodecanoyl-[acp] + NAD(+)  (intracellular)
   Genes: MLBr_01191
   KEGG R04724

43. Dodecanoyl-[acyl-carrier-protein] hydrolase, EC 3.1.2.14, 3.1.2.21
   H2O + a dodecanoyl-[acp] <=> H(+) + laurate + holo-[acyl-carrier protein]  (intracellular)
   KEGG R04014

44. Octanoyl-[acyl-carrier protein]:malonyl-CoA C-acyltransferase(decarboxylating, oxoacyl- and enoyl-reducing), EC 1.3.1.9, 2.3.1.86
   H(+) + NADH(2-) + trans-Oct-2-enoyl-[acp] <=> NAD(+) + octanoyl-[acyl-carrier protein]  (intracellular)
   Genes: MLBr_01191
   KEGG R04958

45. Tetradecanoyl-[acyl-carrier protein]:malonyl-CoA C-acyltransferase(decarboxylating, oxoacyl- and enoyl-reducing), EC 1.3.1.9, 2.3.1.86
   H(+) + NADH(2-) + trans-Tetradec-2-enoyl-[acp] <=> myristoyl-[acyl-carrier protein] + NAD(+)  (intracellular)
   Genes: MLBr_01191
   KEGG R04966

46. Octanoyl-[acyl-carrier protein]:malonyl-CoA C-acyltransferase(decarboxylating, oxoacyl- and enoyl-reducing and thioester-hydrolysing), EC 1.3.1.10, 2.3.1.85
   H(+) + trans-Oct-2-enoyl-[acp] + NADPH <=> NADP(+) + octanoyl-[acyl-carrier protein]  (intracellular)
   Genes: MLBr_01191
   KEGG R04959

47. Acetyl-CoA:carbon-dioxide ligase (ADP-forming), EC 6.4.1.2
   H(+) + malonyl-CoA(5-) + ADP + phosphate <=> acetyl-CoA(4-) + ATP + bicarbonate  (intracellular)
   Genes: MLBr_00726
   KEGG R00742

48. Palmitate:CoA ligase (AMP-forming), EC 6.2.1.12, 6.2.1.3
   diphosphate(3-) + AMP + palmitoyl-CoA <=> palmitate + CoA + ATP  (intracellular)
   Genes: MLBr_00887 or MetaCyc_GJP6_103_MONOMER or MetaCyc_GJP6_138_MONOMER or MetaCyc_GJP6_140_MONOMER or MetaCyc_GJP6_144_MONOMER or MetaCyc_GJP6_251_MONOMER or MetaCyc_GJP6_496_MONOMER or MetaCyc_GJP6_904_MONOMER or MetaCyc_GJP6_1068_MONOMER or MetaCyc_GJP6_1256_MONOMER or MetaCyc_GJP6_1375_MONOMER or MetaCyc_GJP6_2037_MONOMER or MetaCyc_GJP6_2411_MONOMER or MetaCyc_GJP6_2602_MONOMER or MetaCyc_GJP6_2718_MONOMER
   KEGG R01280